One subsystem of Path2Models BMID000000141092, a genome-scale metabolic model of Escherichia coli (strain UTI89 / UPEC): 37 reactions and 89 genes.
The model assigns no subsystems; reactions are grouped by the KEGG pathway of their KEGG reaction, so a group may be only a fragment of its pathway. Arrows are two-way because the pipeline did not curate directions.

1. isocitrate hydro-lyase (cis-aconitate-forming), EC 4.2.1.3
   H2O + cis-aconitate(3-) <=> isocitrate(3-)  (intracellular)
   Genes: UTI89_C0131 or UTI89_C0769 or UTI89_C1547

2. isocitrate glyoxylate-lyase (succinate-forming), EC 4.1.3.1
   isocitrate(3-) <=> succinate(2-) + glyoxylate  (intracellular)
   Genes: UTI89_C4574

3. acetyl-CoA:glyoxylate C-acetyltransferase (thioester-hydrolysing, carboxymethyl-forming), EC 2.3.3.9, 4.1.3.2
   H2O + acetyl-CoA(4-) + glyoxylate <=> H(+) + CoA + (S)-malate  (intracellular)
   Genes: UTI89_C3392 or UTI89_C4573 or MetaCyc_GHPQ_3367_MONOMER or MetaCyc_GHPQ_4527_MONOMER

4. (S)-malate:NAD+ oxidoreductase, EC 1.1.1.299, 1.1.1.37, 1.1.1.38
   H(+) + NADH(2-) + oxaloacetate <=> NAD(+) + (S)-malate  (intracellular)
   Genes: UTI89_C3667 or MetaCyc_GHPQ_3641_MONOMER

5. (S)-Malate:CoA ligase (ADP-forming), EC 6.2.1.9
   CoA + ATP + (S)-malate <=> (S)-malyl-CoA + ADP + phosphate  (intracellular)
   Genes: MetaCyc_GHPQ_718_MONOMER

6. (3S)-3-carboxy-3-hydroxypropanoyl-CoA glyoxylate-lyase (acetyl-CoA-forming), EC 4.1.3.24
   acetyl-CoA(4-) + glyoxylate <=> (S)-malyl-CoA  (intracellular)

7. D-Glycerate:NAD+ 2-oxidoreductase, EC 1.1.1.26, 1.1.1.29, 1.1.1.79, 1.1.1.81
   H(+) + NADH(2-) + 3-hydroxypyruvate <=> D-glycerate + NAD(+)  (intracellular)
   Genes: UTI89_C3974 or UTI89_C1154 or MetaCyc_GHPQ_3937_MONOMER

8. ATP:(R)-glycerate 3-phosphotransferase, EC 2.7.1.31
   H(+) + 3-phospho-D-glycerate + ADP <=> D-glycerate + ATP  (intracellular)
   Genes: UTI89_C0542 or UTI89_C3555 or MetaCyc_GHPQ_4981_MONOMER or MetaCyc_GHPQ_537_MONOMER or MetaCyc_GHPQ_3530_MONOMER

9. D-Glycerate:NADP+ 2-oxidoreductase, EC 1.1.1.79, 1.1.1.81, 1.1.1.92
   H(+) + 3-hydroxypyruvate + NADPH <=> D-glycerate + NADP(+)  (intracellular)
   Genes: UTI89_C1154 or UTI89_C3974

10. (R)-Glycerate:NAD+ oxidoreductase, EC 1.1.1.-, 1.1.1.60
   H(+) + NADH(2-) + 2-hydroxy-3-oxopropanoate <=> D-glycerate + NAD(+)  (intracellular)
   Genes: UTI89_C0538 or UTI89_C3556 or UTI89_C5030

11. (R)-Glycerate:NADP+ oxidoreductase, EC 1.1.1.60
   H(+) + 2-hydroxy-3-oxopropanoate + NADPH <=> D-glycerate + NADP(+)  (intracellular)
   Genes: UTI89_C0538 or UTI89_C3556 or UTI89_C5030 or MetaCyc_GHPQ_533_MONOMER or MetaCyc_GHPQ_3531_MONOMER

12. glycolate:NADP+ oxidoreductase, EC 1.1.1.26, 1.1.1.79
   H(+) + NADPH + glyoxylate <=> glycolate + NADP(+)  (intracellular)
   Genes: UTI89_C1154 or UTI89_C3394 or UTI89_C3974

13. Glycolate:oxygen 2-oxidoreductase, EC 1.1.3.-, 1.1.3.15
   hydrogen peroxide + glyoxylate <=> glycolate + dioxygen  (intracellular)
   Genes: UTI89_C3394 or UTI89_C1154 or UTI89_C3974

14. glycolaldehyde:NAD+ oxidoreductase, EC 1.2.1.21
   H2O + glycolaldehyde + NAD(+) <=> 2 H(+) + NADH(2-) + glycolate  (intracellular)
   Genes: UTI89_C1637 or MetaCyc_GHPQ_1624_MONOMER

15. 2-Phosphoglycolate phosphohydrolase, EC 3.1.3.18
   H2O + 2-phosphonatoglycolate(3-) <=> glycolate + phosphate  (intracellular)
   Genes: UTI89_C3883 or MetaCyc_GHPQ_3029_MONOMER or MetaCyc_GHPQ_3846_MONOMER

16. Glycolate:NAD+ oxidoreductase, EC 1.1.1.26, 1.1.1.29, 1.1.1.79
   H(+) + NADH(2-) + glyoxylate <=> glycolate + NAD(+)  (intracellular)
   Genes: UTI89_C3974 or UTI89_C1154 or UTI89_C3394

17. glycolate:acceptor 2-oxidoreductase, EC 1.1.99.14
   AH2 + glyoxylate <=> glycolate + an oxidized electron acceptor  (intracellular)
   Genes: UTI89_C1154 or UTI89_C3394 or UTI89_C3974 or MetaCyc_GHPQ_3369_MONOMER

18. Formate:NAD+ oxidoreductase, EC 1.2.1.2
   formate + NAD(+) <=> NADH(2-) + CO(2)  (intracellular)
   Genes: UTI89_C1689 or UTI89_C1691 or UTI89_C1692 or UTI89_C4479 or UTI89_C4480 or MetaCyc_GHPQ_3060_MONOMER or MetaCyc_GHPQ_3064_MONOMER or MetaCyc_GHPQ_967_MONOMER or MetaCyc_GHPQ_1033_MONOMER or MetaCyc_GHPQ_1676_MONOMER or MetaCyc_GHPQ_1678_MONOMER or MetaCyc_GHPQ_1679_MONOMER or MetaCyc_GHPQ_4077_MONOMER or MetaCyc_GHPQ_4436_MONOMER or MetaCyc_GHPQ_4437_MONOMER or MetaCyc_GHPQ_4439_MONOMER

19. oxalyl-CoA carboxy-lyase (formyl-CoA-forming), EC 4.1.1.8
   H(+) + oxalyl-CoA(5-) <=> CO(2) + formyl-CoA(4-)  (intracellular)
   Genes: UTI89_C2705

20. glyoxylate carboxy-lyase (dimerizing; tartronate-semialdehyde-forming), EC 4.1.1.47
   H(+) + 2 glyoxylate <=> CO(2) + 2-hydroxy-3-oxopropanoate  (intracellular)
   Genes: UTI89_C0536 or UTI89_C5032 or MetaCyc_GHPQ_531_MONOMER or MetaCyc_GHPQ_4984_MONOMER

21. hydroxypyruvate aldose-ketose-isomerase, EC 5.3.1.22
   3-hydroxypyruvate <=> 2-hydroxy-3-oxopropanoate  (intracellular)
   Genes: UTI89_C0537 or UTI89_C5031 or MetaCyc_GHPQ_532_MONOMER

22. glycine synthase, EC 1.4.4.2, 1.8.1.4, 2.1.2.10
   glycine + (6S)-5,6,7,8-tetrahydrofolate + NAD(+) <=> NADH(2-) + CO(2) + NH4(+) + (6R)-5,10-methylenetetrahydrofolate  (intracellular)
   Genes: UTI89_C3289 or UTI89_C3290 or MetaCyc_GHPQ_3265_MONOMER

23. 5,10-Methylenetetrahydrofolate:glycine hydroxymethyltransferase, EC 2.1.2.1
   (6R)-5,10-methylenetetrahydrofolate + H2O + glycine <=> L-serine + (6S)-5,6,7,8-tetrahydrofolate  (intracellular)
   Genes: UTI89_C2870 or UTI89_C3290 or MetaCyc_GHPQ_2851_MONOMER

24. L-Serine:glyoxylate aminotransferase, EC 2.6.1.45
   L-serine + glyoxylate <=> glycine + 3-hydroxypyruvate  (intracellular)
   Genes: UTI89_C2870

25. 10-Formyltetrahydrofolate amidohydrolase, EC 3.5.1.10
   H2O + 10-formyltetrahydrofolate(2-) <=> H(+) + formate + (6S)-5,6,7,8-tetrahydrofolate  (intracellular)
   Genes: UTI89_C1428 or MetaCyc_GHPQ_1416_MONOMER

26. 1,2-Ethanediol:NAD+ oxidoreductase, EC 1.1.1.77
   H(+) + NADH(2-) + glycolaldehyde <=> ethylene glycol + NAD(+)  (intracellular)
   Genes: UTI89_C3170 or MetaCyc_GHPQ_3146_MONOMER

27. L-Glutamate:ammonia ligase (ADP-forming), EC 6.3.1.2
   H(+) + L-glutamine zwitterion + ADP + phosphate <=> NH4(+) + ATP + L-glutamate  (intracellular)
   Genes: UTI89_C4459 or UTI89_C0516 or UTI89_C1743 or MetaCyc_GHPQ_4416_MONOMER

28. hydrogen-peroxide:hydrogen-peroxide oxidoreductase, EC 1.11.1.21, 1.11.1.6
   2 H2O + dioxygen <=> 2 hydrogen peroxide  (intracellular)
   Genes: UTI89_C1925 or MetaCyc_GHPQ_1910_MONOMER or MetaCyc_GHPQ_4489_MONOMER

29. D-Ribulose 1,5-bisphosphate oxygenase, EC 4.1.1.-, 4.1.1.39
   2 H(+) + 3-phospho-D-glycerate + 2-phosphonatoglycolate(3-) <=> D-ribulose 1,5-bisphosphate(4-) + dioxygen  (intracellular)
   Genes: UTI89_C3421 or UTI89_C4410

30. Glyoxylate:NADP+ oxidoreductase (CoA-oxalylating), EC 1.2.1.17
   H(+) + NADPH + oxalyl-CoA(5-) <=> CoA + NADP(+) + glyoxylate  (intracellular)

31. 4-hydroxy-2-oxoglutarate glyoxylate-lyase (pyruvate-forming), EC 4.1.1.3, 4.1.2.14, 4.1.3.16
   pyruvate + glyoxylate <=> 4-hydroxy-2-oxoglutarate(2-)  (intracellular)
   Genes: UTI89_C2053

32. citrate hydro-lyase (cis-aconitate-forming), EC 4.2.1.3, 4.2.1.4
   H2O + cis-aconitate(3-) <=> citrate  (intracellular)
   Genes: UTI89_C0131 or UTI89_C0769 or UTI89_C1547 or MetaCyc_GHPQ_130_MONOMER or MetaCyc_GHPQ_1534_MONOMER

33. acetyl-CoA:oxaloacetate C-acetyltransferase (thioester-hydrolysing), EC 2.3.3.1, 2.3.3.3, 4.1.3.7
   H2O + acetyl-CoA(4-) + oxaloacetate <=> H(+) + CoA + citrate  (intracellular)
   Genes: UTI89_C0715 or UTI89_C0618 or UTI89_C0620 or UTI89_C0621 or MetaCyc_GHPQ_710_MONOMER

34. Acetyl-CoA:acetyl-CoA C-acetyltransferase, EC 2.3.1.16, 2.3.1.9
   CoA + acetoacetyl-CoA(4-) <=> 2 acetyl-CoA(4-)  (intracellular)
   Genes: UTI89_C2506 or UTI89_C3247

35. (R)-Methylmalonyl-CoA CoA-carbonylmutase, EC 5.4.99.2
   succinyl-CoA(5-) <=> (R)-methylmalonyl-CoA(5-)  (intracellular)
   Genes: UTI89_C3303

36. (R,R)-tartrate hydro-lyase (oxaloacetate-forming), EC 4.2.1.32, 4.2.1.81
   H2O + oxaloacetate <=> L-tartrate  (intracellular)
   Genes: UTI89_C3497 or UTI89_C3498 or MetaCyc_GHPQ_3472_MONOMER or MetaCyc_GHPQ_3473_MONOMER

37. (3R)-3-Hydroxybutanoyl-CoA hydro-lyase, EC 1.1.1.36, 4.2.1.55
   H2O + crotonoyl-CoA(4-) <=> (R)-3-hydroxybutanoyl-CoA(4-)  (intracellular)
   Genes: MetaCyc_GHPQ_4575_MONOMER

Subsystem: Glyoxylate and dicarboxylate metabolism